Cationic antimicrobial peptide (CAMP) resistance - Synechococcus sp. PCC 6312
KEGG pathway syne01503
Organism: Synechococcus sp. PCC 6312 (Prokaryotes > Bacteria > Cyanobacteriota > Synechococcus)
Projected from a reference pathway through KEGG orthologs, so not all of it need apply to this organism.
Class: Human Diseases > Drug resistance: antimicrobial

## Interactions and regulation (reference wiring, genes placed by orthology)
  Syn6312_0375 [lpxA]/Syn6312_0464 [lpxA] activates KDO2-lipid A.

## Genes
  Syn6312_0403: N-acetylmuramoyl-L-alanine amidase [K01448; EC 3.5.1.28]
  Syn6312_3584: N-acetylmuramoyl-L-alanine amidase [K01448; EC 3.5.1.28]
  Syn6312_0563: N-acetylmuramoyl-L-alanine amidase [K01448; EC 3.5.1.28]
  Syn6312_2711: N-acetylmuramoyl-L-alanine amidase [K01448; EC 3.5.1.28]
  Syn6312_0959: trypsin-like serine protease with C-terminal PDZ domain [K04771; EC 3.4.21.107]
  Syn6312_0375: acyl-(acyl-carrier-protein)--UDP-N-acetylglucosamine O-acyltransferase [K00677; EC 2.3.1.129]
  Syn6312_0464: acyl-(acyl-carrier-protein)--UDP-N-acetylglucosamine O-acyltransferase [K00677; EC 2.3.1.129]
